AGORA2 Veillonella sp oral taxon 780 str F0422: Phenylalanine metabolism
Organism: Veillonella sp oral taxon 780 str F0422
10 reactions and 9 genes.

reaction | equation | compartment | EC | gene rule | PMID
3-deoxy-D-arabino-heptulosonate 7-phosphate synthetase | D-Erythrose 4-phosphate + H2O + Phosphoenolpyruvate -> 2-Dehydro-3-deoxy-D-arabino-heptonate 7-phosphate + phosphate | cytosol | 4.1.2.15 | unknown gene and HMPREF9200_RS02025 and unknown gene | -
3-dehydroquinate synthase | 2-Dehydro-3-deoxy-D-arabino-heptonate 7-phosphate -> 3-Dehydroquinate + phosphate | cytosol | 4.2.3.4 | HMPREF9200_RS02020 | -
3-dehydroquinate dehydratase, irreversible | 3-Dehydroquinate -> 3-Dehydroshikimate + H2O | cytosol | 4.2.1.10 | HMPREF9200_RS05330 | -
shikimate dehydrogenase | 3-Dehydroshikimate + H+ + NADPH <-> NADP+ + Shikimate | cytosol | 1.1.1.25 | HMPREF9200_RS02005 | -
shikimate kinase | ATP + Shikimate -> ADP + H+ + Shikimate 5-phosphate | cytosol | 2.7.1.71 | HMPREF9200_RS06450 | -
3-phosphoshikimate 1-carboxyvinyltransferase | Phosphoenolpyruvate + Shikimate 5-phosphate <-> 5-O-(1-Carboxyvinyl)-3-phosphoshikimate + phosphate | cytosol | 2.5.1.19 | HMPREF9200_RS02015 | -
chorismate synthase | 5-O-(1-Carboxyvinyl)-3-phosphoshikimate -> chorismate + phosphate | cytosol | 4.2.3.5 | HMPREF9200_RS02010 | -
L-arogenate:2-oxoglutarate aminotransferase | L-Arogenate + Oxaloacetate <-> L-aspartate + Prephenate | cytosol | 2.6.1.57 | HMPREF9200_RS01395 | -
prephenate dehydratase | H+ + Prephenate -> CO2 + H2O + keto-phenylpyruvate | cytosol | 4.2.1.51 | HMPREF9200_RS00505 | -
Phenylalanine Transaminase | 2-Oxoglutarate + L-phenylalanine <-> L-glutamate + keto-phenylpyruvate | cytosol | 2.6.1.1, 2.6.1.42, 2.6.1.5, 2.6.1.57, 2.6.1.58, 2.6.1.9 | HMPREF9200_RS01395 | -

Genes: HMPREF9200_RS02010, HMPREF9200_RS02025, HMPREF9200_RS02020, HMPREF9200_RS05330, HMPREF9200_RS01395, HMPREF9200_RS00505, HMPREF9200_RS02015, HMPREF9200_RS02005, HMPREF9200_RS06450